Folate Metabolism in Lactiplantibacillus plantarum WCFS1
Subsystem of (lab-lpl)-(iLPL728).seqplus (pg42876/Project_DraftModels), a genome-scale metabolic model of Lactiplantibacillus plantarum WCFS1. It holds 10 reactions and 7 genes.
The model file names no subsystems; reactions are grouped by the subsystem or pathway that their identifiers have in BiGG, VMH, KEGG or MetaCyc, so a group may be only a fragment of its pathway.

1. 2 amino 4 hydroxy 6 hydroxymethyldihydropteridine diphosphokinase (HPPK)
   2 Amino 4 hydroxy 6 hydroxymethyl 7 8 dihydropteridine + ATP -> 2 Amino 4 hydroxy 6 hydroxymethyl 7 8 dihydropteridine diphosphate + H + AMP  (cytosol)
   Genes: COBRAProtein37

2. dihydropteroate synthase (FOLD3), EC 2.5.1.15
   4 Aminobenzoate + 2 Amino 4 hydroxy 6 hydroxymethyl 7 8 dihydropteridine diphosphate -> Dihydropteroate + Diphosphate  (cytosol)
   Genes: COBRAProtein23

3. TetrahydrofolateL glutamate gamma ligase ADP forming (THFGLUS), EC 6.3.2.17
   5 6 7 8 Tetrahydrofolate + ATP + L Glutamate <-> Tetrahydrofolyl Glu 2 + ADP + Phosphate + H  (cytosol)
   Genes: COBRAProtein190 or COBRAProtein191

4. 5 formyltetrahydrofolate cyclo ligase (FTHFCL), EC 6.3.3.2
   ATP + 5 Formyltetrahydrofolate -> ADP + 5 10 Methenyltetrahydrofolate + Phosphate  (cytosol)
   Genes: COBRAProtein310

5. methylenetetrahydrofolate dehydrogenase NADP (MTHFD), EC 1.5.1.5
   5 10 Methylenetetrahydrofolate + Nicotinamide adenine dinucleotide phosphate <-> 5 10 Methenyltetrahydrofolate + Nicotinamide adenine dinucleotide phosphate reduced  (cytosol)
   Genes: COBRAProtein249

6. methenyltetrahydrofolate cyclohydrolase (MTHFC), EC 1.5.1.15, 3.5.4.9
   H2O + 5 10 Methenyltetrahydrofolate <-> H + 10 Formyltetrahydrofolate  (cytosol)
   Genes: COBRAProtein249

7. dihydrofolate reductase (FOLR2), EC 1.5.1.3
   Nicotinamide adenine dinucleotide phosphate reduced + Folate <-> 7 8 Dihydrofolate + Nicotinamide adenine dinucleotide phosphate  (cytosol)

8. methylenetetrahydrofolate reductase NADPH2 (MTHFR3), EC 1.5.1.20
   5 10 Methylenetetrahydrofolate + 2 H + Nicotinamide adenine dinucleotide phosphate reduced <-> Nicotinamide adenine dinucleotide phosphate + 5 Methyltetrahydrofolate  (cytosol)

9. Glycolaldehyde dehydrogenase (GCALDD), EC 1.2.1.21
   Nicotinamide adenine dinucleotide + Glycolaldehyde + H2O -> Nicotinamide adenine dinucleotide reduced + Glycolate + 2 H  (cytosol)

10. formate tetrahydrofolate ligase (FTHFLi), EC 6.3.4.3
   Formate + 5 6 7 8 Tetrahydrofolate + ATP -> ADP + Phosphate + 10 Formyltetrahydrofolate  (cytosol)
   Genes: COBRAProtein505

Genes: COBRAProtein37, COBRAProtein190, COBRAProtein191, COBRAProtein23, COBRAProtein310, COBRAProtein249, COBRAProtein505